One subsystem of AGORA2 Escherichia coli P0304777 9, a genome-scale metabolic model of Escherichia coli P0304777 9, version 2.01: 16 reactions and 9 genes.

- Glyceraldehyde 3-phosphate + H+ + Pyruvate => CO2 + 1-deoxy-D-xylulose 5-phosphate in the cytosol. 1-deoxy-D-xylulose 5-phosphate synthase (EC 4.1.3.37), encoded by 1116170.3.419.peg.
- 1-deoxy-D-xylulose 5-phosphate + H+ + NADPH <=> 2-C-methyl-D-erythritol 4-phosphate + NADP+ in the cytosol. 1-deoxy-D-xylulose reductoisomerase, reversible (EC 1.1.1.267), encoded by ECP03047779_RS00855.
- 2-C-methyl-D-erythritol 4-phosphate + CTP + H+ => 4-(cytidine 5-diphospho)-2-C-methyl-D-erythritol + Diphosphate in the cytosol. 2-C-methyl-D-erythritol 4-phosphate cytidylyltransferase (EC 2.7.7.60), encoded by ECP03047779_RS14575.
- 4-(cytidine 5-diphospho)-2-C-methyl-D-erythritol + ATP => 2-phospho-4-(cytidine 5-diphospho)-2-C-methyl-D-erythritol + ADP + H+ in the cytosol. 4-(cytidine 5-diphospho)-2-C-methyl-D-erythritol kinase (EC 2.7.1.148), encoded by ECP03047779_RS06815.
- 2-phospho-4-(cytidine 5-diphospho)-2-C-methyl-D-erythritol => 2-C-methyl-D-erythritol 2,4-cyclodiphosphate + CMP in the cytosol. 2-C-methyl-D-erythritol 2,4-cyclodiphosphate synthase (EC 4.6.1.12), encoded by ECP03047779_RS14570.
- 2-C-methyl-D-erythritol 2,4-cyclodiphosphate + NADH => 1-hydroxy-2-methyl-2-(E)-butenyl 4-diphosphate + H2O + NAD+ in the cytosol. 2C-methyl-D-erythritol 2,4 cyclodiphosphate dehydratase (EC 1.17.7.1), encoded by ECP03047779_RS13340.
- 1-hydroxy-2-methyl-2-(E)-butenyl 4-diphosphate + H+ + NADH => Dimethylallyl diphosphate + H2O + NAD+ in the cytosol. 1-hydroxy-2-methyl-2-(E)-butenyl 4-diphosphate reductase (dmpp) (EC 1.17.1.2), encoded by ECP03047779_RS00115.
- 1-hydroxy-2-methyl-2-(E)-butenyl 4-diphosphate + H+ + NADPH <=> Dimethylallyl diphosphate + H2O + NADP+ in the cytosol. 4-hydroxy-3-methylbut-2-enyl diphosphate reductase (NADP), reversible (EC 1.17.1.2), encoded by ECP03047779_RS00115.
- 1-hydroxy-2-methyl-2-(E)-butenyl 4-diphosphate + H+ + NADH => H2O + Isopentenyl diphosphate + NAD+ in the cytosol. 1-hydroxy-2-methyl-2-(E)-butenyl 4-diphosphate reductase (ipdp) (EC 1.17.1.2), encoded by ECP03047779_RS00115.
- 2-trans,6-trans,10-trans-geranylgeranyl diphosphate(3-) + Isopentenyl diphosphate => all-trans-Pentaprenyl diphosphate + Diphosphate in the cytosol. geranylgeranyltranstransferase (EC 2.5.1.81), encoded by ECP03047779_RS17110.
- Isopentenyl diphosphate + all-trans-Pentaprenyl diphosphate => all-trans-Hexaprenyl diphosphate + Diphosphate in the cytosol. trans-pentaprenyltranstransferase (EC 2.5.1.90), encoded by ECP03047779_RS17110.
- all-trans-Hexaprenyl diphosphate + Isopentenyl diphosphate => all-trans-Heptaprenyl diphosphate + Diphosphate in the cytosol. trans-hexaprenyltranstransferase (EC 2.5.1.30), encoded by ECP03047779_RS17110.
- all-trans-Heptaprenyl diphosphate + Isopentenyl diphosphate => all-trans-Octaprenyl diphosphate + Diphosphate in the cytosol. all-trans-Heptaprenyltransferase (EC 2.5.1.90), encoded by ECP03047779_RS17110.
- Farnesyl diphosphate + 4 Isopentenyl diphosphate => all-trans-Heptaprenyl diphosphate + 4 Diphosphate in the cytosol. prenyl transferase (EC 2.5.1.30), no gene assigned.
- 1-hydroxy-2-methyl-2-(E)-butenyl 4-diphosphate + H+ + NADPH => H2O + Isopentenyl diphosphate + NADP+ in the cytosol. isopentenyl-diphosphateNAD(P)+ oxidoreductase (EC 1.17.1.2), encoded by ECP03047779_RS00115.
- 4-hydroxybenzoate + all-trans-Nonaprenyl diphosphate; solanesyl diphosphate <=> Nonaprenyl-4-hydroxybenzoate + Diphosphate in the cytosol. solanesyl-diphosphate:4-hydroxybenzoate nonaprenyltransferase, encoded by ECP03047779_RS21685.

Subsystem: Terpenoid backbone biosynthesis